One subsystem of KBase model GCF_000196095.1, a genome-scale metabolic model of Vibrio parahaemolyticus RIMD 2210633: 6 reactions and 4 genes.
The model file names no subsystems; reactions are grouped by the subsystem or pathway that their identifiers have in BiGG, VMH, KEGG or MetaCyc, so a group may be only a fragment of its pathway.

- L-Proline [extracellular space] + Na+ [extracellular space] <=> L-Proline [cytosol] + Na+ [cytosol]. Na+/Proline-L symporter, encoded by putP.
- H+ [extracellular space] + L-Lactate [extracellular space] <=> H+ [cytosol] + L-Lactate [cytosol]. L-lactate reversible transport via proton symport, encoded by VP_RS22330.
- Phosphate [extracellular space] + 3 Na+ [extracellular space] <=> Phosphate [cytosol] + 3 Na+ [cytosol]. phosphate transport in/out via three Na+ symporter (EC 2.A.58.-.-), encoded by VP_RS02510.
- 2 Phosphate [cytosol] + L-Fucose 1-phosphate [extracellular space] <=> 2 Phosphate [extracellular space] + L-Fucose 1-phosphate [cytosol]. Fucose 1-phosphate transport via phosphate antiport, encoded by uhpT.
- 2 Phosphate [cytosol] + D-mannose-6-phosphate [extracellular space] <=> 2 Phosphate [extracellular space] + D-mannose-6-phosphate [cytosol]. Mannose-6-phosphate transport via phosphate antiport, encoded by uhpT.
- Ca2+ [extracellular space] + H+ [cytosol] => Ca2+ [cytosol] + H+ [extracellular space]. calcium transport in/out via proton antiporter (EC 2.A.19.-.-), no gene assigned.

Genes: putP, VP_RS22330, VP_RS02510, uhpT

Subsystem: Transport, extracellular